Lactobacillus plantarum strain M92C (Tjmoutinho/Lactobacillus): Glycerophospholipid metabolism
Organism: Lactiplantibacillus plantarum
9 reactions and 12 genes.
The model file names no subsystems; reactions are grouped by the subsystem or pathway that their identifiers have in BiGG, VMH, KEGG or MetaCyc, so a group may be only a fragment of its pathway.

- H2O + Glycerophosphocholine => H+ + Glycerol-3-phosphate + Choline in the cytosol. sn-Glycero-3-phosphocholine glycerophosphohydrolase (EC 3.1.4.2, 3.1.4.46), encoded by 1590_._596_._peg_._163 or 1590_._596_._peg_._1995 or 1590_._596_._peg_._3144 or 1590_._596_._peg_._3598.
- O2 + Glycerol-3-phosphate => H2O2 + Glycerone-phosphate in the cytosol. sn-Glycerol-3-phosphate:oxygen 2-oxidoreductase (EC 1.1.3.21), encoded by 1590_._596_._peg_._2365 or 1590_._596_._peg_._3345.
- NADP + Glycerol-3-phosphate <=> NADPH + H+ + Glycerone-phosphate in the cytosol. sn-Glycerol-3-phosphate:NADP+ 2-oxidoreductase (EC 1.1.1.94), encoded by 1590_._596_._peg_._615 or 1590_._596_._peg_._615.
- NAD + Glycerol-3-phosphate <=> NADH + H+ + Glycerone-phosphate in the cytosol. sn-Glycerol-3-phosphate:NAD+ 2-oxidoreductase (EC 1.1.1.8, 1.1.1.94), encoded by 1590_._596_._peg_._615 or 1590_._596_._peg_._615.
- Glycerone-phosphate + Acyl-CoA <=> CoA + Acylglycerone phosphate in the cytosol. Acyl-CoA:glycerone-phosphate O-acyltransferase (EC 2.3.1.42), encoded by 1590_._596_._peg_._1723 or 1590_._596_._peg_._3346.
- H2O + Glycerophosphoethanolamine <=> H+ + Glycerol-3-phosphate + Aminoethanol in the cytosol. sn-Glycero-3-phosphoethanolamine glycerophosphohydrolase (EC 3.1.4.2, 3.1.4.46), encoded by 1590_._596_._peg_._163 or 1590_._596_._peg_._1995 or 1590_._596_._peg_._3144 or 1590_._596_._peg_._3598.
- CTP + Glycerol-3-phosphate <=> PPi + CDPglycerol in the cytosol. CTP:sn-glycerol-3-phosphate cytidylyltransferase (EC 2.7.7.39), encoded by 1590_._596_._peg_._1224.
- Aminoethanol <=> NH3 + Acetaldehyde in the cytosol. ethanolamine ammonia-lyase (acetaldehyde-forming) (EC 4.3.1.7), encoded by 1590_._596_._peg_._2286.
- CTP + Phosphoethanolamine <=> PPi + CDPethanolamine in the cytosol. CTP:ethanolamine-phosphate cytidylyltransferase (EC 2.7.7.14), encoded by 1590_._596_._peg_._3075.

Genes: 1590_._596_._peg_._2286, 1590_._596_._peg_._2365, 1590_._596_._peg_._3345, 1590_._596_._peg_._615, 1590_._596_._peg_._163, 1590_._596_._peg_._1995, 1590_._596_._peg_._3144, 1590_._596_._peg_._3598, 1590_._596_._peg_._3075, 1590_._596_._peg_._1723, 1590_._596_._peg_._3346, 1590_._596_._peg_._1224